Degradation of aromatic compounds - Daucus carota (carrot)
KEGG pathway dcr01220
Organism: Daucus carota (carrot) (Eukaryotes > Plants > Eudicots > Parsley family)
Projected from a reference pathway through KEGG orthologs, so not all of it need apply to this organism.
Class: Pathway map

[Reactions]
trans-Cinnamate => 4-Coumarate. trans-Cinnamate + [Reduced NADPH---hemoprotein reductase] + Oxygen <=> 4-Coumarate + [Oxidized NADPH---hemoprotein reductase] + H2O (R02253, EC 1.14.14.91). Catalysed by trans-cinnamate 4-monooxygenase: 108197548, 108223289.
6-Hydroxyhexanoic acid => Adipate semialdehyde. 6-Hydroxyhexanoic acid + NADP+ <=> Adipate semialdehyde + NADPH + H+ (R05231, EC 1.1.1.2). Catalysed by alcohol dehydrogenase (NADP+): 108196455, 108196999, 108197733, 108199897, 108222477.
1-Hydroxymethylnaphthalene => 1-Naphthaldehyde. 1-Hydroxymethylnaphthalene + NAD+ <=> 1-Naphthaldehyde + NADH + H+ (R06917, EC 1.1.1.1). Catalysed by S-(hydroxymethyl)glutathione dehydrogenase / alcohol dehydrogenase: 108205051, 108212174, 108214322, 108214323, 108214324, 108214325, 108225144.
(2-Naphthyl)methanol => 2-Naphthaldehyde. (2-Naphthyl)methanol + NAD+ <=> 2-Naphthaldehyde + NADH + H+ (R06927, EC 1.1.1.1). Catalysed by S-(hydroxymethyl)glutathione dehydrogenase / alcohol dehydrogenase: 108205051, 108212174, 108214322, 108214323, 108214324, 108214325, 108225144.
Cinnamoyl-CoA => p-Coumaroyl-CoA. Cinnamoyl-CoA + [Reduced NADPH---hemoprotein reductase] + Oxygen <=> p-Coumaroyl-CoA + [Oxidized NADPH---hemoprotein reductase] + H2O (R08815, EC 1.14.14.91). Catalysed by trans-cinnamate 4-monooxygenase: 108197548, 108223289.
